Nucleotide Metabolism in Clostridioides mangenotii LM2
Subsystem of EMBL GEMs Clostridioides mangenotii LM2, a genome-scale metabolic model of Clostridioides mangenotii LM2. It holds 3 reactions and 3 genes.
The model file names no subsystems; reactions are grouped by the subsystem or pathway that their identifiers have in BiGG, VMH, KEGG or MetaCyc, so a group may be only a fragment of its pathway.

1. Adenylate kinase (Inorganic triphosphate) (ADK2), EC 2.7.4.3
   AMP + Inorganic triphosphate ⇌ ADP + Diphosphate  (cytosol)
   Genes: WP_027700863.1

2. CMP deaminase (CMPDAi), EC 3.5.4.12
   CMP + H+ + H2O → Ammonium + UMP  (cytosol)
   Genes: WP_027700962.1

3. 5-Methylcytosine aminohydrolase (MCSNAH), EC 3.5.4.1
   H+ + H2O + 5-Methylcytosine ⇌ Ammonium + Thymine  (cytosol)
   Genes: WP_027700818.1

Genes: WP_027700863.1, WP_027700962.1, WP_027700818.1